Pathway: Base excision repair - Bacillus thuringiensis serovar thuringiensis IS5056
KEGG pathway btht03410
Organism: Bacillus thuringiensis serovar thuringiensis IS5056 (Prokaryotes > Bacteria > Bacilli > Bacillus)
Projected from a reference pathway through KEGG orthologs, so not all of it need apply to this organism.
Only part of this genome's gene assignments is listed here.
Class: Genetic Information Processing > Replication and repair

Base excision repair (BER) is the predominant DNA damage repair pathway for the processing of small base lesions, derived from oxidation and alkylation damages. BER is normally defined as DNA repair initiated by lesion-specific DNA glycosylases and completed by either of the two sub-pathways: short-patch BER where only one nucleotide is replaced and long-patch BER where 2-13 nucleotides are replaced. Each sub-pathway of BER relies on the formation of protein complexes that assemble at the site of the DNA lesion and facilitate repair in a coordinated fashion. This process of complex formation appears to provide an increase in specificity and efficiency to the BER pathway, thereby facilitating the maintenance of genome integrity by preventing the accumulation of highly toxic repair intermediates.

Genes:
  H175_ch3739: Exodeoxyribonuclease III [K01142; EC 3.1.11.2]
  H175_ch4371: Endonuclease IV [K01151; EC 3.1.21.2]
  H175_ch0413: DNA-3-methyladenine glycosylase II [K01247; EC 3.2.2.21]
  H175_ch3742: DNA-3-methyladenine glycosylase II [K01247; EC 3.2.2.21]
  H175_ch0284: DNA ligase [K01972; EC 6.5.1.2]
  H175_ch4680: DNA polymerase I [K02335; EC 2.7.7.7]
  H175_ch0446: A\/G-specific adenine glycosylase [K03575; EC 3.2.2.31]
  H175_ch5529: Uracil-DNA glycosylase, family 1 [K03648; EC 3.2.2.27]
  H175_ch0849: DNA-3-methyladenine glycosylase II [K03652; EC 3.2.2.21]
  H175_ch4494: Single-stranded-DNA-specific exonuclease RecJ [K07462; EC 3.1.-.-]
  H175_ch4679: Formamidopyrimidine-DNA glycosylase [K10563; EC 3.2.2.23, 4.2.99.18]
  H175_ch1492: Endonuclease III [K10773; EC 3.2.2.-, 4.2.99.18]
  H175_ch1474: Uracil-DNA glycosylase family protein, clostridial type [K21929; EC 3.2.2.27]
